Pyruvate metabolism - Cyanobacterium endosymbiont of Epithemia turgida
KEGG pathway ceo00620
Organism: Cyanobacterium endosymbiont of Epithemia turgida (Prokaryotes > Bacteria > Cyanobacteriota > unclassified Cyanobacteria)
The steps and any description are KEGG's general ones. This genome's genes are matched to them by orthology.
Class: Metabolism > Carbohydrate metabolism

[Pyruvate oxidation, pyruvate => acetyl-CoA (module M00307, complete in this genome)]
(1) Pyruvate + Thiamin diphosphate => 2-(alpha-Hydroxyethyl)thiamine diphosphate. Pyruvate + Thiamin diphosphate <=> 2-(alpha-Hydroxyethyl)thiamine diphosphate + CO2 (R00014, EC 1.2.4.1). Catalysed by pyruvate dehydrogenase E1 component subunit alpha: pdhA (ETSB_0487); pyruvate dehydrogenase E1 component subunit beta: pdhB (ETSB_1753).
(2) 2-(alpha-Hydroxyethyl)thiamine diphosphate + Enzyme N6-(lipoyl)lysine <=> [Dihydrolipoyllysine-residue acetyltransferase] S-acetyldihydrolipoyllysine + Thiamin diphosphate (R03270, EC 1.2.4.1). Catalysed by pyruvate dehydrogenase E1 component subunit alpha: pdhA; pyruvate dehydrogenase E1 component subunit beta: pdhB.
(3) [Dihydrolipoyllysine-residue acetyltransferase] S-acetyldihydrolipoyllysine <=> Acetyl-CoA + Enzyme N6-(dihydrolipoyl)lysine. Acetyl-CoA + Enzyme N6-(dihydrolipoyl)lysine <=> CoA + [Dihydrolipoyllysine-residue acetyltransferase] S-acetyldihydrolipoyllysine (R02569, EC 2.3.1.12). Catalysed by pyruvate dehydrogenase E2 component (dihydrolipoyllysine-residue acetyltransferase): pdhC (ETSB_0466).
* Alternative to steps 1-3: Pyruvate => Acetyl-CoA. Pyruvate + CoA + NAD+ <=> Acetyl-CoA + CO2 + NADH + H+ (R00209, EC 1.2.1.104). Catalysed by pyruvate dehydrogenase E1 component subunit alpha: pdhA; pyruvate dehydrogenase E1 component subunit beta: pdhB; dihydrolipoyl dehydrogenase: lpdA (ETSB_0415); pyruvate dehydrogenase E2 component (dihydrolipoyllysine-residue acetyltransferase): pdhC.
(4) Enzyme N6-(dihydrolipoyl)lysine <=> Enzyme N6-(lipoyl)lysine. Enzyme N6-(dihydrolipoyl)lysine + NAD+ <=> Enzyme N6-(lipoyl)lysine + NADH + H+ (R07618, EC 1.8.1.4). Catalysed by dihydrolipoyl dehydrogenase: lpdA.

[Further reactions]
* Phosphoenolpyruvate => Oxaloacetate. Orthophosphate + Oxaloacetate <=> H2O + Phosphoenolpyruvate + CO2 (R00345, EC 4.1.1.31). Catalysed by phosphoenolpyruvate carboxylase: ppc (ETSB_0784).
* Acetyl phosphate <=> Acetate. ATP + Acetate <=> ADP + Acetyl phosphate (R00315, EC 2.7.2.1). Catalysed by acetate kinase: ackA (ETSB_0928).
* Phosphoenolpyruvate => Pyruvate. ATP + Pyruvate <=> ADP + Phosphoenolpyruvate (R00200, EC 2.7.1.40). Catalysed by pyruvate kinase: pykF (ETSB_1770).
* Acetyl-CoA => (R)-2-Hydroxybutane-1,2,4-tricarboxylate. Acetyl-CoA + H2O + 2-Oxoglutarate <=> (R)-2-Hydroxybutane-1,2,4-tricarboxylate + CoA (R00271, EC 2.3.3.14). Catalysed by homocitrate synthase NifV: aksA (ETSB_1480).
* (S)-Malate <=> Pyruvate. (S)-Malate + NAD+ <=> Pyruvate + CO2 + NADH + H+ (R00214, EC 1.1.1.38). Catalysed by malate dehydrogenase (oxaloacetate-decarboxylating): ETSB_0315.
* Acetyl-CoA => Malonyl-CoA. ATP + Acetyl-CoA + HCO3- <=> ADP + Orthophosphate + Malonyl-CoA (R00742, EC 6.4.1.2). Catalysed by acetyl-CoA carboxylase, biotin carboxylase subunit: accC (ETSB_0988); acetyl-CoA carboxylase carboxyl transferase subunit alpha: accA (ETSB_1714); acetyl-CoA carboxylase carboxyl transferase subunit beta: accD (ETSB_1311); acetyl-CoA carboxylase biotin carboxyl carrier protein: accB (ETSB_1821).
* Acetyl-CoA => alpha-Isopropylmalate. alpha-Isopropylmalate + CoA <=> Acetyl-CoA + 3-Methyl-2-oxobutanoic acid + H2O (R01213, EC 2.3.3.13). Catalysed by 2-isopropylmalate synthase: leuA (ETSB_1152), ETSB_1678.
* Phosphoenolpyruvate => Pyruvate. Nucleoside triphosphate + Pyruvate <=> NDP + Phosphoenolpyruvate (R02320, EC 2.7.1.40). Catalysed by pyruvate kinase: pykF.
* (S)-Malate <=> Fumarate. (S)-Malate <=> Fumarate + H2O (R01082, EC 4.2.1.2). Catalysed by fumarate hydratase, class II: fumC (ETSB_1211).
* (R)-S-Lactoylglutathione => (R)-Lactate. (R)-S-Lactoylglutathione + H2O <=> Glutathione + (R)-Lactate (R01736, EC 3.1.2.6). Catalysed by hydroxyacylglutathione hydrolase: ETSB_0020.
* (R)-S-Lactoylglutathione <=> Methylglyoxal. (R)-S-Lactoylglutathione <=> Glutathione + Methylglyoxal (R02530, EC 4.4.1.5). Catalysed by lactoylglutathione lyase: gloA (ETSB_1538).

[Modules complete in this genome]
* Pyruvate oxidation, pyruvate => acetyl-CoA (M00307)
